# Fatty acid metabolism - Pyricularia grisea
KEGG pathway pgri01212
Organism: Pyricularia grisea (Eukaryotes > Fungi > Ascomycetes > Sordariomycetes)
The steps and any description are KEGG's general ones. This genome's genes are matched to them by orthology.
Class: Pathway map

## Fatty acid biosynthesis, elongation (module M00083, complete in this genome)
(1) Acetyl-[acyl-carrier protein] + Malonyl-[acyl-carrier protein] => Acetoacetyl-[acp]. Acetyl-[acyl-carrier protein] + Malonyl-[acyl-carrier protein] <=> Acetoacetyl-[acp] + CO2 + Acyl-carrier protein (R04355, EC 2.3.1.179, 2.3.1.86). Catalysed by fatty acid synthase subunit alpha, fungi type: PgNI_05165, PgNI_06785; 3-oxoacyl-[acyl-carrier-protein] synthase II: PgNI_04593.
(2) Acetoacetyl-[acp] => (3R)-3-Hydroxybutanoyl-[acyl-carrier protein]. (3R)-3-Hydroxybutanoyl-[acyl-carrier protein] + NADP+ <=> Acetoacetyl-[acp] + NADPH + H+ (R04533, EC 1.1.1.100, 2.3.1.86). Catalysed by 3-oxoacyl-[acyl-carrier protein] reductase: PgNI_05716, PgNI_07636, PgNI_11867; fatty acid synthase subunit alpha, fungi type: PgNI_05165, PgNI_06785.
(3) (3R)-3-Hydroxybutanoyl-[acyl-carrier protein] => But-2-enoyl-[acyl-carrier protein]. (3R)-3-Hydroxybutanoyl-[acyl-carrier protein] <=> But-2-enoyl-[acyl-carrier protein] + H2O (R04428, EC 2.3.1.86). Catalysed by fatty acid synthase subunit beta, fungi type: PgNI_05164, PgNI_06784.
(4) But-2-enoyl-[acyl-carrier protein] => Butyryl-[acp]. Butyryl-[acp] + NADP+ <=> But-2-enoyl-[acyl-carrier protein] + NADPH + H+ (R04430, EC 2.3.1.86, 1.3.1.-). Catalysed by fatty acid synthase subunit beta, fungi type: PgNI_05164, PgNI_06784; mitochondrial enoyl-[acyl-carrier protein] reductase / trans-2-enoyl-CoA reductase: PgNI_10860.
(5) Butyryl-[acp] + Malonyl-[acyl-carrier protein] => 3-Oxohexanoyl-[acp]. Butyryl-[acp] + Malonyl-[acyl-carrier protein] <=> 3-Oxohexanoyl-[acp] + CO2 + Acyl-carrier protein (R04952, EC 2.3.1.179, 2.3.1.86). Catalysed by fatty acid synthase subunit alpha, fungi type: PgNI_05165, PgNI_06785; 3-oxoacyl-[acyl-carrier-protein] synthase II: PgNI_04593.
(6) 3-Oxohexanoyl-[acp] => (3R)-3-Hydroxyhexanoyl-[acyl-carrier protein]. (3R)-3-Hydroxyhexanoyl-[acyl-carrier protein] + NADP+ <=> 3-Oxohexanoyl-[acp] + NADPH + H+ (R04953, EC 1.1.1.100, 2.3.1.86). Catalysed by 3-oxoacyl-[acyl-carrier protein] reductase: PgNI_05716, PgNI_07636, PgNI_11867; fatty acid synthase subunit alpha, fungi type: PgNI_05165, PgNI_06785.
(7) (3R)-3-Hydroxyhexanoyl-[acyl-carrier protein] => trans-Hex-2-enoyl-[acp]. (3R)-3-Hydroxyhexanoyl-[acyl-carrier protein] <=> trans-Hex-2-enoyl-[acp] + H2O (R04954, EC 2.3.1.86). Catalysed by fatty acid synthase subunit beta, fungi type: PgNI_05164, PgNI_06784.
(8) trans-Hex-2-enoyl-[acp] => Hexanoyl-[acp]. Hexanoyl-[acp] + NADP+ <=> trans-Hex-2-enoyl-[acp] + NADPH + H+ (R04956, EC 2.3.1.86, 1.3.1.-). Catalysed by fatty acid synthase subunit beta, fungi type: PgNI_05164, PgNI_06784; mitochondrial enoyl-[acyl-carrier protein] reductase / trans-2-enoyl-CoA reductase: PgNI_10860.
(9) Hexanoyl-[acp] + Malonyl-[acyl-carrier protein] => 3-Oxooctanoyl-[acp]. Hexanoyl-[acp] + Malonyl-[acyl-carrier protein] <=> 3-Oxooctanoyl-[acp] + CO2 + Acyl-carrier protein (R04957, EC 2.3.1.179, 2.3.1.86). Catalysed by fatty acid synthase subunit alpha, fungi type: PgNI_05165, PgNI_06785; 3-oxoacyl-[acyl-carrier-protein] synthase II: PgNI_04593.
(10) 3-Oxooctanoyl-[acp] => (3R)-3-Hydroxyoctanoyl-[acyl-carrier protein]. (3R)-3-Hydroxyoctanoyl-[acyl-carrier protein] + NADP+ <=> 3-Oxooctanoyl-[acp] + NADPH + H+ (R04536, EC 1.1.1.100, 2.3.1.86). Catalysed by 3-oxoacyl-[acyl-carrier protein] reductase: PgNI_05716, PgNI_07636, PgNI_11867; fatty acid synthase subunit alpha, fungi type: PgNI_05165, PgNI_06785.
(11) (3R)-3-Hydroxyoctanoyl-[acyl-carrier protein] => trans-Oct-2-enoyl-[acp]. (3R)-3-Hydroxyoctanoyl-[acyl-carrier protein] <=> trans-Oct-2-enoyl-[acp] + H2O (R04537, EC 2.3.1.86). Catalysed by fatty acid synthase subunit beta, fungi type: PgNI_05164, PgNI_06784.
(12) trans-Oct-2-enoyl-[acp] => Octanoyl-[acp]. Octanoyl-[acp] + NADP+ <=> trans-Oct-2-enoyl-[acp] + NADPH + H+ (R04959, EC 2.3.1.86, 1.3.1.-). Catalysed by fatty acid synthase subunit beta, fungi type: PgNI_05164, PgNI_06784; mitochondrial enoyl-[acyl-carrier protein] reductase / trans-2-enoyl-CoA reductase: PgNI_10860.
(13) Octanoyl-[acp] + Malonyl-[acyl-carrier protein] => 3-Oxodecanoyl-[acp]. Octanoyl-[acp] + Malonyl-[acyl-carrier protein] <=> 3-Oxodecanoyl-[acp] + CO2 + Acyl-carrier protein (R04960, EC 2.3.1.179, 2.3.1.86). Catalysed by fatty acid synthase subunit alpha, fungi type: PgNI_05165, PgNI_06785; 3-oxoacyl-[acyl-carrier-protein] synthase II: PgNI_04593.
(14) 3-Oxodecanoyl-[acp] => (3R)-3-Hydroxydecanoyl-[acyl-carrier protein]. (3R)-3-Hydroxydecanoyl-[acyl-carrier protein] + NADP+ <=> 3-Oxodecanoyl-[acp] + NADPH (R04534, EC 1.1.1.100, 2.3.1.86). Catalysed by 3-oxoacyl-[acyl-carrier protein] reductase: PgNI_05716, PgNI_07636, PgNI_11867; fatty acid synthase subunit alpha, fungi type: PgNI_05165, PgNI_06785.
(15) (3R)-3-Hydroxydecanoyl-[acyl-carrier protein] => trans-Dec-2-enoyl-[acp]. (3R)-3-Hydroxydecanoyl-[acyl-carrier protein] <=> trans-Dec-2-enoyl-[acp] + H2O (R04535, EC 2.3.1.86). Catalysed by fatty acid synthase subunit beta, fungi type: PgNI_05164, PgNI_06784.
(16) trans-Dec-2-enoyl-[acp] => Decanoyl-[acp]. Decanoyl-[acp] + NADP+ <=> trans-Dec-2-enoyl-[acp] + NADPH + H+ (R04962, EC 2.3.1.86, 1.3.1.-). Catalysed by fatty acid synthase subunit beta, fungi type: PgNI_05164, PgNI_06784; mitochondrial enoyl-[acyl-carrier protein] reductase / trans-2-enoyl-CoA reductase: PgNI_10860.
(17) Decanoyl-[acp] + Malonyl-[acyl-carrier protein] => 3-Oxododecanoyl-[acp]. Decanoyl-[acp] + Malonyl-[acyl-carrier protein] <=> 3-Oxododecanoyl-[acp] + CO2 + Acyl-carrier protein (R04963, EC 2.3.1.179, 2.3.1.86). Catalysed by fatty acid synthase subunit alpha, fungi type: PgNI_05165, PgNI_06785; 3-oxoacyl-[acyl-carrier-protein] synthase II: PgNI_04593.
(18) 3-Oxododecanoyl-[acp] => (3R)-3-Hydroxydodecanoyl-[acyl-carrier protein]. (3R)-3-Hydroxydodecanoyl-[acyl-carrier protein] + NADP+ <=> 3-Oxododecanoyl-[acp] + NADPH + H+ (R04964, EC 1.1.1.100, 2.3.1.86). Catalysed by 3-oxoacyl-[acyl-carrier protein] reductase: PgNI_05716, PgNI_07636, PgNI_11867; fatty acid synthase subunit alpha, fungi type: PgNI_05165, PgNI_06785.
(19) (3R)-3-Hydroxydodecanoyl-[acyl-carrier protein] => trans-Dodec-2-enoyl-[acp]. (3R)-3-Hydroxydodecanoyl-[acyl-carrier protein] <=> trans-Dodec-2-enoyl-[acp] + H2O (R04965, EC 2.3.1.86). Catalysed by fatty acid synthase subunit beta, fungi type: PgNI_05164, PgNI_06784.
(20) trans-Dodec-2-enoyl-[acp] => Dodecanoyl-[acyl-carrier protein]. Dodecanoyl-[acyl-carrier protein] + NADP+ <=> trans-Dodec-2-enoyl-[acp] + NADPH + H+ (R04725, EC 2.3.1.86, 1.3.1.-). Catalysed by fatty acid synthase subunit beta, fungi type: PgNI_05164, PgNI_06784; mitochondrial enoyl-[acyl-carrier protein] reductase / trans-2-enoyl-CoA reductase: PgNI_10860.
(21) Dodecanoyl-[acyl-carrier protein] + Malonyl-[acyl-carrier protein] => 3-Oxotetradecanoyl-[acp]. Dodecanoyl-[acyl-carrier protein] + Malonyl-[acyl-carrier protein] <=> 3-Oxotetradecanoyl-[acp] + CO2 + Acyl-carrier protein (R04726, EC 2.3.1.179, 2.3.1.86). Catalysed by fatty acid synthase subunit alpha, fungi type: PgNI_05165, PgNI_06785; 3-oxoacyl-[acyl-carrier-protein] synthase II: PgNI_04593.
(22) 3-Oxotetradecanoyl-[acp] => (3R)-3-Hydroxytetradecanoyl-[acyl-carrier protein]. (3R)-3-Hydroxytetradecanoyl-[acyl-carrier protein] + NADP+ <=> 3-Oxotetradecanoyl-[acp] + NADPH + H+ (R04566, EC 1.1.1.100, 2.3.1.86). Catalysed by 3-oxoacyl-[acyl-carrier protein] reductase: PgNI_05716, PgNI_07636, PgNI_11867; fatty acid synthase subunit alpha, fungi type: PgNI_05165, PgNI_06785.
(23) (3R)-3-Hydroxytetradecanoyl-[acyl-carrier protein] => trans-Tetradec-2-enoyl-[acp]. (3R)-3-Hydroxytetradecanoyl-[acyl-carrier protein] <=> trans-Tetradec-2-enoyl-[acp] + H2O (R04568, EC 2.3.1.86). Catalysed by fatty acid synthase subunit beta, fungi type: PgNI_05164, PgNI_06784.
(24) trans-Tetradec-2-enoyl-[acp] => Tetradecanoyl-[acp]. Tetradecanoyl-[acp] + NADP+ <=> trans-Tetradec-2-enoyl-[acp] + NADPH + H+ (R04967, EC 2.3.1.86, 1.3.1.-). Catalysed by fatty acid synthase subunit beta, fungi type: PgNI_05164, PgNI_06784; mitochondrial enoyl-[acyl-carrier protein] reductase / trans-2-enoyl-CoA reductase: PgNI_10860.
(25) Tetradecanoyl-[acp] + Malonyl-[acyl-carrier protein] => 3-Oxohexadecanoyl-[acp]. Tetradecanoyl-[acp] + Malonyl-[acyl-carrier protein] <=> 3-Oxohexadecanoyl-[acp] + CO2 + Acyl-carrier protein (R04968, EC 2.3.1.179, 2.3.1.86). Catalysed by fatty acid synthase subunit alpha, fungi type: PgNI_05165, PgNI_06785; 3-oxoacyl-[acyl-carrier-protein] synthase II: PgNI_04593.
(26) 3-Oxohexadecanoyl-[acp] => (3R)-3-Hydroxypalmitoyl-[acyl-carrier protein]. (3R)-3-Hydroxypalmitoyl-[acyl-carrier protein] + NADP+ <=> 3-Oxohexadecanoyl-[acp] + NADPH + H+ (R04543, EC 1.1.1.100, 2.3.1.86). Catalysed by 3-oxoacyl-[acyl-carrier protein] reductase: PgNI_05716, PgNI_07636, PgNI_11867; fatty acid synthase subunit alpha, fungi type: PgNI_05165, PgNI_06785.
(27) (3R)-3-Hydroxypalmitoyl-[acyl-carrier protein] => trans-Hexadec-2-enoyl-[acp]. (3R)-3-Hydroxypalmitoyl-[acyl-carrier protein] <=> trans-Hexadec-2-enoyl-[acp] + H2O (R04544, EC 2.3.1.86). Catalysed by fatty acid synthase subunit beta, fungi type: PgNI_05164, PgNI_06784.
(28) trans-Hexadec-2-enoyl-[acp] => Hexadecanoyl-[acp]. Hexadecanoyl-[acp] + NADP+ <=> trans-Hexadec-2-enoyl-[acp] + NADPH + H+ (R04970, EC 2.3.1.86, 1.3.1.-). Catalysed by fatty acid synthase subunit beta, fungi type: PgNI_05164, PgNI_06784; mitochondrial enoyl-[acyl-carrier protein] reductase / trans-2-enoyl-CoA reductase: PgNI_10860.

## Fatty acid biosynthesis, initiation (module M00082, complete in this genome)
(1) Acetyl-CoA => Malonyl-CoA. ATP + Acetyl-CoA + HCO3- <=> ADP + Orthophosphate + Malonyl-CoA (R00742, EC 6.4.1.2). Catalysed by acetyl-CoA carboxylase / biotin carboxylase 1: PgNI_02109.
(2) Malonyl-CoA => Malonyl-[acyl-carrier protein]. Malonyl-CoA + Acyl-carrier protein <=> CoA + Malonyl-[acyl-carrier protein] (R01626, EC 2.3.1.86). Catalysed by fatty acid synthase subunit beta, fungi type: PgNI_05164, PgNI_06784.
(3) From the substrate of step 1: Acetyl-CoA => Acetyl-[acyl-carrier protein]. Acetyl-CoA + Acyl-carrier protein <=> CoA + Acetyl-[acyl-carrier protein] (R01624, EC 2.3.1.86). Catalysed by fatty acid synthase subunit beta, fungi type: PgNI_05164, PgNI_06784.
(4) Acetyl-[acyl-carrier protein] + Malonyl-[acyl-carrier protein] => Acetoacetyl-[acp]. Reaction R04355 (PgNI_05165, PgNI_06785, PgNI_04593), as in step 1 of module M00083.

## beta-Oxidation (module M00087, partly present)
(1) Palmitoyl-CoA => trans-Hexadec-2-enoyl-CoA. Palmitoyl-CoA + FAD <=> trans-Hexadec-2-enoyl-CoA + FADH2 (R01279, EC 1.3.8.7). Catalysed by acyl-CoA dehydrogenase: PgNI_02826.
(2) trans-Hexadec-2-enoyl-CoA <=> (S)-3-Hydroxyhexadecanoyl-CoA. (S)-3-Hydroxyhexadecanoyl-CoA <=> trans-Hexadec-2-enoyl-CoA + H2O (R04738, EC 4.2.1.17). Catalysed by enoyl-CoA hydratase: PgNI_04158, PgNI_09976, PgNI_11804.
(3) (S)-3-Hydroxyhexadecanoyl-CoA <=> 3-Oxopalmitoyl-CoA. Reaction R04737. No gene is listed for this step.
(4) 3-Oxopalmitoyl-CoA <=> Tetradecanoyl-CoA + Acetyl-CoA. Tetradecanoyl-CoA + Acetyl-CoA <=> CoA + 3-Oxopalmitoyl-CoA (R03991, EC 2.3.1.16). Catalysed by acetyl-CoA acyltransferase 1: PgNI_01558, PgNI_11126, PgNI_11964.
(5) Tetradecanoyl-CoA => trans-Tetradec-2-enoyl-CoA. Tetradecanoyl-CoA + FAD <=> trans-Tetradec-2-enoyl-CoA + FADH2 (R03990, EC 1.3.8.7). Catalysed by acyl-CoA dehydrogenase: PgNI_02826.
(6) trans-Tetradec-2-enoyl-CoA <=> (S)-3-Hydroxytetradecanoyl-CoA. (S)-3-Hydroxytetradecanoyl-CoA <=> trans-Tetradec-2-enoyl-CoA + H2O (R04740, EC 4.2.1.17). Catalysed by enoyl-CoA hydratase: PgNI_04158, PgNI_09976, PgNI_11804.
(7) (S)-3-Hydroxytetradecanoyl-CoA <=> 3-Oxotetradecanoyl-CoA. Reaction R04739. No gene is listed for this step.
(8) 3-Oxotetradecanoyl-CoA <=> Lauroyl-CoA + Acetyl-CoA. Lauroyl-CoA + Acetyl-CoA <=> CoA + 3-Oxotetradecanoyl-CoA (R03858, EC 2.3.1.16). Catalysed by acetyl-CoA acyltransferase 1: PgNI_01558, PgNI_11126, PgNI_11964.
(9) Lauroyl-CoA => 2-trans-Dodecenoyl-CoA. Lauroyl-CoA + FAD <=> 2-trans-Dodecenoyl-CoA + FADH2 (R03857, EC 1.3.8.7). Catalysed by acyl-CoA dehydrogenase: PgNI_02826.
(10) 2-trans-Dodecenoyl-CoA <=> (S)-3-Hydroxydodecanoyl-CoA. (S)-3-Hydroxydodecanoyl-CoA <=> 2-trans-Dodecenoyl-CoA + H2O (R04170, EC 4.2.1.17). Catalysed by enoyl-CoA hydratase: PgNI_04158, PgNI_09976, PgNI_11804.
(11) (S)-3-Hydroxydodecanoyl-CoA <=> 3-Oxododecanoyl-CoA. Reaction R04741. No gene is listed for this step.
(12) 3-Oxododecanoyl-CoA <=> Decanoyl-CoA + Acetyl-CoA. Decanoyl-CoA + Acetyl-CoA <=> CoA + 3-Oxododecanoyl-CoA (R04742, EC 2.3.1.16). Catalysed by acetyl-CoA acyltransferase 1: PgNI_01558, PgNI_11126, PgNI_11964.
(13) Decanoyl-CoA => trans-Dec-2-enoyl-CoA. Decanoyl-CoA + FAD <=> trans-Dec-2-enoyl-CoA + FADH2 (R04754, EC 1.3.8.7). Catalysed by acyl-CoA dehydrogenase: PgNI_02826.
(14) trans-Dec-2-enoyl-CoA <=> (S)-Hydroxydecanoyl-CoA. (S)-Hydroxydecanoyl-CoA <=> trans-Dec-2-enoyl-CoA + H2O (R04744, EC 4.2.1.17). Catalysed by enoyl-CoA hydratase: PgNI_04158, PgNI_09976, PgNI_11804.
(15) (S)-Hydroxydecanoyl-CoA <=> 3-Oxodecanoyl-CoA. Reaction R04743. No gene is listed for this step.
(16) 3-Oxodecanoyl-CoA <=> Octanoyl-CoA + Acetyl-CoA. Octanoyl-CoA + Acetyl-CoA <=> CoA + 3-Oxodecanoyl-CoA (R03778, EC 2.3.1.16). Catalysed by acetyl-CoA acyltransferase 1: PgNI_01558, PgNI_11126, PgNI_11964.
(17) Octanoyl-CoA => trans-Oct-2-enoyl-CoA. Octanoyl-CoA + FAD <=> trans-Oct-2-enoyl-CoA + FADH2 (R03777, EC 1.3.8.7). Catalysed by acyl-CoA dehydrogenase: PgNI_02826.
(18) trans-Oct-2-enoyl-CoA <=> (S)-3-Hydroxyoctanoyl-CoA. (S)-3-Hydroxyoctanoyl-CoA <=> trans-Oct-2-enoyl-CoA + H2O (R04746, EC 4.2.1.17). Catalysed by enoyl-CoA hydratase: PgNI_04158, PgNI_09976, PgNI_11804.
(19) (S)-3-Hydroxyoctanoyl-CoA <=> 3-Oxooctanoyl-CoA. Reaction R04745. No gene is listed for this step.
(20) 3-Oxooctanoyl-CoA <=> Hexanoyl-CoA + Acetyl-CoA. Hexanoyl-CoA + Acetyl-CoA <=> CoA + 3-Oxooctanoyl-CoA (R04747, EC 2.3.1.16). Catalysed by acetyl-CoA acyltransferase 1: PgNI_01558, PgNI_11126, PgNI_11964.
(21) Hexanoyl-CoA => trans-Hex-2-enoyl-CoA. Hexanoyl-CoA + FAD <=> trans-Hex-2-enoyl-CoA + FADH2 (R04751, EC 1.3.8.5, 1.3.8.7). Catalysed by acyl-CoA dehydrogenase: PgNI_02826; short-chain 2-methylacyl-CoA dehydrogenase: PgNI_07255.
(22) trans-Hex-2-enoyl-CoA <=> (S)-Hydroxyhexanoyl-CoA. (S)-Hydroxyhexanoyl-CoA <=> trans-Hex-2-enoyl-CoA + H2O (R04749, EC 4.2.1.17). Catalysed by enoyl-CoA hydratase: PgNI_04158, PgNI_09976, PgNI_11804.
(23) (S)-Hydroxyhexanoyl-CoA <=> 3-Oxohexanoyl-CoA. Reaction R04748. No gene is listed for this step.
(24) 3-Oxohexanoyl-CoA <=> Butanoyl-CoA + Acetyl-CoA. Acetyl-CoA + Butanoyl-CoA <=> CoA + 3-Oxohexanoyl-CoA (R01177, EC 2.3.1.16, 2.3.1.9). Catalysed by acetyl-CoA C-acetyltransferase: PgNI_00384, PgNI_03740; acetyl-CoA acyltransferase 1: PgNI_01558, PgNI_11126, PgNI_11964.
(25) Butanoyl-CoA <=> Crotonoyl-CoA. Butanoyl-CoA + FAD <=> FADH2 + Crotonoyl-CoA (R01175, EC 1.3.8.7). Catalysed by acyl-CoA dehydrogenase: PgNI_02826; short-chain 2-methylacyl-CoA dehydrogenase: PgNI_07255.
(26) Crotonoyl-CoA <=> (S)-3-Hydroxybutanoyl-CoA. (S)-3-Hydroxybutanoyl-CoA <=> Crotonoyl-CoA + H2O (R03026, EC 4.2.1.17). Catalysed by enoyl-CoA hydratase: PgNI_04158, PgNI_09976, PgNI_11804.
(27) (S)-3-Hydroxybutanoyl-CoA <=> Acetoacetyl-CoA. Reaction R01975. No gene is listed for this step.
(28) Acetoacetyl-CoA <=> Acetyl-CoA. 2 Acetyl-CoA <=> CoA + Acetoacetyl-CoA (R00238, EC 2.3.1.16, 2.3.1.9). Catalysed by acetyl-CoA C-acetyltransferase: PgNI_00384, PgNI_03740; acetyl-CoA acyltransferase 1: PgNI_01558, PgNI_11126, PgNI_11964.

## Further reactions
* trans-Hex-2-enoyl-CoA => Hexanoyl-CoA. trans-Hex-2-enoyl-CoA + NADPH + H+ <=> Hexanoyl-CoA + NADP+ (R06985, EC 1.3.1.38). Catalysed by mitochondrial enoyl-[acyl-carrier protein] reductase / trans-2-enoyl-CoA reductase: PgNI_10860.
* trans-Oct-2-enoyl-CoA => Octanoyl-CoA. Octanoyl-CoA + NADP+ <=> trans-Oct-2-enoyl-CoA + NADPH + H+ (R03776, EC 1.3.1.38). Catalysed by mitochondrial enoyl-[acyl-carrier protein] reductase / trans-2-enoyl-CoA reductase: PgNI_10860.
* trans-Dec-2-enoyl-CoA => Decanoyl-CoA. Decanoyl-CoA + NADP+ <=> trans-Dec-2-enoyl-CoA + NADPH + H+ (R04753, EC 1.3.1.38). Catalysed by mitochondrial enoyl-[acyl-carrier protein] reductase / trans-2-enoyl-CoA reductase: PgNI_10860.
* 2-trans-Dodecenoyl-CoA => Lauroyl-CoA. Lauroyl-CoA + NADP+ <=> 2-trans-Dodecenoyl-CoA + NADPH + H+ (R03856, EC 1.3.1.38). Catalysed by mitochondrial enoyl-[acyl-carrier protein] reductase / trans-2-enoyl-CoA reductase: PgNI_10860.
* trans-Tetradec-2-enoyl-CoA => Tetradecanoyl-CoA. Tetradecanoyl-CoA + NADP+ <=> trans-Tetradec-2-enoyl-CoA + NADPH + H+ (R03989, EC 1.3.1.38). Catalysed by mitochondrial enoyl-[acyl-carrier protein] reductase / trans-2-enoyl-CoA reductase: PgNI_10860.
* trans-Hexadec-2-enoyl-CoA => Palmitoyl-CoA. Palmitoyl-CoA + NADP+ <=> trans-Hexadec-2-enoyl-CoA + NADPH + H+ (R01278, EC 1.3.1.38). Catalysed by mitochondrial enoyl-[acyl-carrier protein] reductase / trans-2-enoyl-CoA reductase: PgNI_10860.
* (6Z,9Z,12Z,15Z,18Z,21Z)-3-Oxotetracosahexaenoyl-CoA => (4Z,7Z,10Z,13Z,16Z,19Z)-Docosahexaenoyl-CoA. (4Z,7Z,10Z,13Z,16Z,19Z)-Docosahexaenoyl-CoA + Acetyl-CoA <=> CoA + (6Z,9Z,12Z,15Z,18Z,21Z)-3-Oxotetracosahexaenoyl-CoA (R07937, EC 2.3.1.16, 2.3.1.176). Catalysed by acetyl-CoA acyltransferase 1: PgNI_01558, PgNI_11126, PgNI_11964; sterol carrier protein 2: PgNI_05551.
* (6Z,9Z,12Z,15Z,18Z)-3-Oxotetracosapentaenoyl-CoA => (4Z,7Z,10Z,13Z,16Z)-Docosapentaenoyl-CoA. (4Z,7Z,10Z,13Z,16Z)-Docosapentaenoyl-CoA + Acetyl-CoA <=> CoA + (6Z,9Z,12Z,15Z,18Z)-3-Oxotetracosapentaenoyl-CoA (R07953, EC 2.3.1.16, 2.3.1.176). Catalysed by acetyl-CoA acyltransferase 1: PgNI_01558, PgNI_11126, PgNI_11964; sterol carrier protein 2: PgNI_05551.
* Hexadecanoic acid => Palmitoyl-CoA. ATP + Hexadecanoic acid + CoA <=> AMP + Palmitoyl-CoA + Diphosphate (R01280, EC 6.2.1.3). Catalysed by long-chain-fatty-acid---CoA ligase: PgNI_01358, PgNI_03950, PgNI_07612.
* Hexadecanoyl-[acp] => 3-Oxostearoyl-[acp]. Hexadecanoyl-[acp] + Malonyl-[acyl-carrier protein] <=> 3-Oxostearoyl-[acp] + Acyl-carrier protein + CO2 (R07762, EC 2.3.1.179, 2.3.1.199). Catalysed by 3-oxoacyl-[acyl-carrier-protein] synthase II: PgNI_04593; fatty acid elongase 3: PgNI_07708.
* 3-Oxostearoyl-[acp] => (3R)-3-Hydroxyoctadecanoyl-[acyl-carrier protein]. 3-Oxostearoyl-[acp] + NADPH + H+ <=> (3R)-3-Hydroxyoctadecanoyl-[acyl-carrier protein] + NADP+ (R07763, EC 1.1.1.100). Catalysed by 3-oxoacyl-[acyl-carrier protein] reductase: PgNI_05716, PgNI_07636, PgNI_11867.
* Hexadecanoyl-[acp] => Palmitoyl-CoA. Hexadecanoyl-[acp] + CoA <=> Palmitoyl-CoA + Acyl-carrier protein (R10700, EC 2.3.1.86). Catalysed by fatty acid synthase subunit beta, fungi type: PgNI_05164, PgNI_06784.
* Palmitoyl-CoA => Hexadecanoic acid. Palmitoyl-CoA + H2O <=> CoA + Hexadecanoic acid (R01274, EC 3.1.2.22). Catalysed by palmitoyl-protein thioesterase: PgNI_01397.
* Palmitoyl-CoA => 3-Oxostearoyl-CoA. Malonyl-CoA + Palmitoyl-CoA <=> 3-Oxostearoyl-CoA + CoA + CO2 (R07758, EC 2.3.1.199). Catalysed by fatty acid elongase 3: PgNI_07708.
* 3-Oxostearoyl-CoA => 3-Hydroxyoctadecanoyl-CoA. 3-Oxostearoyl-CoA + NADPH + H+ <=> 3-Hydroxyoctadecanoyl-CoA + NADP+ (R07759, EC 1.1.1.330). Catalysed by 17beta-estradiol 17-dehydrogenase / very-long-chain 3-oxoacyl-CoA reductase: PgNI_01200.
* 3-Hydroxyoctadecanoyl-CoA => (2E)-Octadecenoyl-CoA. 3-Hydroxyoctadecanoyl-CoA <=> (2E)-Octadecenoyl-CoA + H2O (R07760, EC 4.2.1.134). Catalysed by very-long-chain (3R)-3-hydroxyacyl-CoA dehydratase: PgNI_01338, PgNI_02119.
* (2E)-Octadecenoyl-CoA => Stearoyl-CoA. (2E)-Octadecenoyl-CoA + NADPH + H+ <=> Stearoyl-CoA + NADP+ (R07761, EC 1.3.1.93). Catalysed by very-long-chain enoyl-CoA reductase: PgNI_09805.
* Links Stearoyl-CoA and Oleoyl-CoA. Stearoyl-CoA + 2 Ferrocytochrome b5 + Oxygen + 2 H+ <=> Oleoyl-CoA + 2 Ferricytochrome b5 + 2 H2O (R02222, EC 1.14.19.1). Catalysed by stearoyl-CoA desaturase (Delta-9 desaturase): PgNI_03701.
* Links Oleoyl-CoA and Linoleoyl-CoA. Oleoyl-CoA + 2 Ferrocytochrome b5 + Oxygen + 2 H+ <=> Linoleoyl-CoA + 2 Ferricytochrome b5 + 2 H2O (R11043, EC 1.14.19.6). Catalysed by omega-6 fatty acid desaturase / acyl-lipid omega-6 desaturase (Delta-12 desaturase): PgNI_05225.
* Linoleoyl-CoA => (9Z,12Z,15Z)-Octadecatrienoyl-CoA. Linoleoyl-CoA + 2 Ferrocytochrome b5 + Oxygen + 2 H+ <=> (9Z,12Z,15Z)-Octadecatrienoyl-CoA + 2 Ferricytochrome b5 + 2 H2O (R12205, EC 1.14.19.-). Catalysed by bifunctional Delta-12/omega-3 fatty acid desaturase: PgNI_00111.
* Malonate => Malonyl-CoA. ATP + Malonate + CoA <=> AMP + Diphosphate + Malonyl-CoA (R12300, EC 6.2.1.76, 6.2.1.-). Catalysed by malonyl-CoA/methylmalonyl-CoA synthetase: PgNI_04787.

## Modules complete in this genome
* beta-Oxidation, acyl-CoA synthesis (M00086)
* Fatty acid elongation in endoplasmic reticulum (M00415)
* Fatty acid biosynthesis, initiation (M00082)
* Fatty acid biosynthesis, elongation (M00083)
